Cardiolipin Biosynthesis CL(a-13:0/17:0/19:0/a-25:0) (SMP0664771)

Organism: Rattus norvegicus
Category: Metabolite Pathway / Metabolic
Propagated by homology from SMP0224261

Description
Cardiolipin (CL) is an important component of the inner mitochondrial membrane where it constitutes about 20% of the total lipid composition. It is essential for the optimal function of numerous enzymes that are involved in mitochondrial energy metabolism (Wikipedia). Cardiolipin biosynthesis occurs mainly in the mitochondria, but there also exists an alternative synthesis route for CDP-diacylglycerol that takes place in the endoplasmic reticulum. This second route may supplement this pathway. All membrane-localized enzymes are coloured dark green in the image. First, dihydroxyacetone phosphate (or glycerone phosphate) from glycolysis is used by the cytosolic enzyme glycerol-3-phosphate dehydrogenase [NAD(+)] to synthesize sn-glycerol 3-phosphate. Second, the mitochondrial outer membrane enzyme glycerol-3-phosphate acyltransferase esterifies an acyl-group to the sn-1 position of sn-glycerol 3-phosphate to form 1-acyl-sn-glycerol 3-phosphate (lysophosphatidic acid or LPA). Third, the enzyme 1-acyl-sn-glycerol-3-phosphate acyltransferase converts LPA into phosphatidic acid (PA or 1,2-diacyl-sn-glycerol 3-phosphate) by esterifying an acyl-group to the sn-2 position of the glycerol backbone. PA is then transferred to the inner mitochondrial membrane to continue cardiolipin synthesis. Fourth, magnesium-dependent phosphatidate cytidylyltransferase catalyzes the conversion of PA into CDP-diacylglycerol. Fifth, CDP-diacylglycerol--glycerol-3-phosphate 3-phosphatidyltransferase synthesizes phosphatidylglycerophosphate (PGP). Sixth, phosphatidylglycerophosphatase and protein-tyrosine phosphatase dephosphorylates PGP to form phosphatidylglycerol (PG). Last, cardiolipin synthase catalyzes the synthesis of cardiolipin by transferring a phosphatidyl group from a second CDP-diacylglycerol to PG. It requires a divalent metal cation cofactor.

References
PMID 15057822, PMID 22673903, PMID 15489334, PMID 15632090